Glutamate metabolism in Klebsiella pneumoniae subsp pneumoniae KPNIH14
Subsystem of AGORA2 Klebsiella pneumoniae subsp pneumoniae KPNIH14, a genome-scale metabolic model of Klebsiella pneumoniae subsp pneumoniae KPNIH14, version 2.01. It holds 10 reactions and 19 genes.
Reactions are grouped by the subsystem they have in other AGORA2 strains.

1. D-Glutamate hydro-lyase (cyclizing)
   D-Glutamate <=> 5-Oxo-D-proline + H2O  (cytoplasm)
   Genes: KPNIH14_RS24145

2. glutamate racemase, EC 5.1.1.3
   D-Glutamate <=> L-glutamate  (cytoplasm)
   Genes: KPNIH14_RS10535 or WP_002883026.1 or KPNIH14_RS06785 or WP_002883394.1

3. ATP:L-glutamate 1-phosphotransferase
   ATP + L-glutamate + H+ <=> ADP + L-Glutamyl 1-phosphate  (cytoplasm)
   Genes: WP_002916508.1 or KPNIH14_RS19840

4. Glutamine Synthetase, EC 6.3.1.2
   ATP + L-glutamate + Ammonium => ADP + L-glutamine + H+ + phosphate  (cytoplasm)
   Genes: WP_002882753.1 or KPNIH14_RS10930

5. glutaminase, EC 1.4.1.13, 1.4.7.1, 3.5.1.2, 3.5.1.38, 4.3.3.6, 6.3.4.2, 6.3.5.2, 6.3.5.4, 6.3.5.5
   L-glutamine + H2O => L-glutamate + Ammonium  (cytoplasm)
   Genes: WP_002904596.1 or KPNIH14_RS15145

6. Glutamate Decarboxylase, EC 4.1.1.15
   L-glutamate + H+ => 4-Aminobutanoate + CO2  (cytoplasm)
   Genes: WP_002916576.1

7. 4-aminobutyrate transaminase, EC 2.6.1.19
   4-Aminobutanoate + 2-Oxoglutarate => L-glutamate + Succinic semialdehyde  (cytoplasm)
   Genes: KPNIH14_RS25755 or KPNIH14_RS16545

8. glutamate dehydrogenase (NAD), EC 1.4.1.4
   L-glutamate + H2O + NAD+ => 2-Oxoglutarate + H+ + NADH + Ammonium  (cytoplasm)
   Genes: KPNIH14_RS19125

9. glutamate dehydrogenase (NADP), EC 1.4.1.4
   L-glutamate + H2O + NADP+ <=> 2-Oxoglutarate + H+ + NADPH + Ammonium  (cytoplasm)
   Genes: KPNIH14_RS03935 or KPNIH14_RS19125

10. L-Glutamate:NADP+ oxidoreductase (transaminating), EC 1.4.1.13
   2 L-glutamate + NADP+ <=> 2-Oxoglutarate + L-glutamine + H+ + NADPH  (cytoplasm)
   Genes: KPNIH14_RS15940 and (KPNIH14_RS17175 or KPNIH14_RS15945)

Genes: KPNIH14_RS25755, KPNIH14_RS16545, WP_002916508.1, KPNIH14_RS19840, WP_002882753.1, KPNIH14_RS10930, WP_002916576.1, KPNIH14_RS19125, KPNIH14_RS03935, KPNIH14_RS24145, WP_002904596.1, KPNIH14_RS15145, KPNIH14_RS15940, KPNIH14_RS17175, KPNIH14_RS15945, KPNIH14_RS10535, WP_002883026.1, KPNIH14_RS06785, WP_002883394.1